# Microbial metabolism in diverse environments - Duganella dendranthematis (part 1 of 2)
KEGG pathway dug01120
Organism: Duganella dendranthematis (Prokaryotes > Bacteria > Betaproteobacteria > Duganella)
The steps and any description are KEGG's general ones. This genome's genes are matched to them by orthology.
Class: Pathway map

[Pentose phosphate pathway (Pentose phosphate cycle) (module M00004, complete in this genome)]
Step 1: beta-D-Glucose 6-phosphate <=> D-Glucono-1,5-lactone 6-phosphate. beta-D-Glucose 6-phosphate + NADP+ <=> D-Glucono-1,5-lactone 6-phosphate + NADPH + H+ (R02736, EC 1.1.1.363, 1.1.1.49). Catalysed by glucose-6-phosphate 1-dehydrogenase: zwf (HH213_04010). Alternatively: beta-D-Glucose 6-phosphate + NAD+ <=> D-Glucono-1,5-lactone 6-phosphate + NADH + H+ (R10907, EC 1.1.1.363). Catalysed by glucose-6-phosphate 1-dehydrogenase: zwf.
Step 2: D-Glucono-1,5-lactone 6-phosphate <=> 6-Phospho-D-gluconate. D-Glucono-1,5-lactone 6-phosphate + H2O <=> 6-Phospho-D-gluconate (R02035, EC 3.1.1.31). Catalysed by 6-phosphogluconolactonase: HH213_15535.
Step 3: 6-Phospho-D-gluconate <=> D-Ribulose 5-phosphate. 6-Phospho-D-gluconate + NADP+ <=> D-Ribulose 5-phosphate + CO2 + NADPH + H+ (R01528, EC 1.1.1.44). Catalysed by 6-phosphogluconate dehydrogenase: gnd (HH213_07945). Alternatively: 6-Phospho-D-gluconate + NAD+ <=> D-Ribulose 5-phosphate + CO2 + NADH + H+ (R10221, EC 1.1.1.343). Catalysed by 6-phosphogluconate dehydrogenase: gnd.
Step 4: D-Ribulose 5-phosphate <=> D-Xylulose 5-phosphate (R01529, EC 5.1.3.1). Catalysed by ribulose-phosphate 3-epimerase: rpe (HH213_14655).
Step 5: From the product of step 3: D-Ribulose 5-phosphate <=> D-Ribose 5-phosphate. D-Ribose 5-phosphate <=> D-Ribulose 5-phosphate (R01056, EC 5.3.1.6). Catalysed by ribose 5-phosphate isomerase A: rpiA (HH213_03880).
Step 6: D-Ribose 5-phosphate + D-Xylulose 5-phosphate <=> Sedoheptulose 7-phosphate + D-Glyceraldehyde 3-phosphate. Sedoheptulose 7-phosphate + D-Glyceraldehyde 3-phosphate <=> D-Ribose 5-phosphate + D-Xylulose 5-phosphate (R01641, EC 2.2.1.1). Catalysed by transketolase: tkt (HH213_07930), tkt (HH213_17590).
Step 7: Sedoheptulose 7-phosphate + D-Glyceraldehyde 3-phosphate <=> D-Erythrose 4-phosphate + D-Fructose 6-phosphate (R08575, EC 2.2.1.2). Catalysed by transaldolase: tal (HH213_04035), tal (HH213_07935).
Step 8: D-Erythrose 4-phosphate + D-Xylulose 5-phosphate <=> D-Fructose 6-phosphate + D-Glyceraldehyde 3-phosphate. D-Fructose 6-phosphate + D-Glyceraldehyde 3-phosphate <=> D-Erythrose 4-phosphate + D-Xylulose 5-phosphate (R01067, EC 2.2.1.1). Catalysed by transketolase: tkt.
Step 9: D-Fructose 6-phosphate <=> alpha-D-Glucose 6-phosphate. alpha-D-Glucose 6-phosphate <=> D-Fructose 6-phosphate (R13199, EC 5.3.1.9). Catalysed by glucose-6-phosphate isomerase: pgi (HH213_03945).
Step 10: alpha-D-Glucose 6-phosphate <=> beta-D-Glucose 6-phosphate (R02739, EC 5.1.3.15, 5.3.1.9). Catalysed by glucose-6-phosphate 1-epimerase: HH213_06300; glucose-6-phosphate isomerase: pgi.

[Methylcitrate cycle (module M00982, complete in this genome)]
Step 1: Oxaloacetate + Propanoyl-CoA <=> 2-Methylcitrate. 2-Methylcitrate + CoA <=> Propanoyl-CoA + Oxaloacetate + H2O (R00931, EC 2.3.3.5). Catalysed by 2-methylcitrate synthase: prpC (HH213_19650).
Step 2: 2-Methylcitrate <=> 2-Methyl-trans-aconitate. 2-Methylcitrate <=> 2-Methyl-trans-aconitate + H2O (R11263, EC 4.2.1.117). Catalysed by 2-methylcitrate dehydratase (2-methyl-trans-aconitate forming): acnD (HH213_19655).
Step 3: 2-Methyl-trans-aconitate <=> (Z)-But-2-ene-1,2,3-tricarboxylate (R11264, EC 5.3.3.-). Catalysed by 2-methylaconitate isomerase: prpF (HH213_19660).
Step 4: (Z)-But-2-ene-1,2,3-tricarboxylate <=> (2S,3R)-3-Hydroxybutane-1,2,3-tricarboxylate. (2S,3R)-3-Hydroxybutane-1,2,3-tricarboxylate <=> (Z)-But-2-ene-1,2,3-tricarboxylate + H2O (R04425, EC 4.2.1.99). Catalysed by aconitate hydratase 2 / 2-methylisocitrate dehydratase: HH213_26720; aconitate hydratase A / 2-methylisocitrate dehydratase: acnA (HH213_02600).
Step 5: (2S,3R)-3-Hydroxybutane-1,2,3-tricarboxylate <=> Succinate. (2S,3R)-3-Hydroxybutane-1,2,3-tricarboxylate <=> Pyruvate + Succinate (R00409, EC 4.1.3.30). Catalysed by isocitrate/methylisocitrate lyase: HH213_05720; methylisocitrate lyase: prpB (HH213_19645).
Step 6: Succinate <=> Fumarate. Quinone + Succinate <=> Hydroquinone + Fumarate (R02164, EC 1.3.5.1). Catalysed by succinate dehydrogenase flavoprotein subunit: HH213_02565; succinate dehydrogenase iron-sulfur subunit: HH213_02560; succinate dehydrogenase cytochrome b subunit: sdhC (HH213_02575); succinate dehydrogenase membrane anchor subunit: sdhD (HH213_02570), HH213_29330.
Step 7: Fumarate <=> (S)-Malate. (S)-Malate <=> Fumarate + H2O (R01082, EC 4.2.1.2). Catalysed by fumarate hydratase, class I: HH213_18075; fumarate hydratase, class II: fumC (HH213_01345), fumC (HH213_18845).
Step 8: (S)-Malate <=> Oxaloacetate. (S)-Malate + NAD+ <=> Oxaloacetate + NADH + H+ (R00342, EC 1.1.1.37). Catalysed by malate dehydrogenase: HH213_02585. Alternatively: (S)-Malate + Quinone <=> Oxaloacetate + Hydroquinone (R00361, EC 1.1.5.4). Catalysed by malate dehydrogenase (quinone): mqo (HH213_01340), mqo (HH213_21155).

[Entner-Doudoroff pathway, glucose-6P => glyceraldehyde-3P + pyruvate (module M00008, complete in this genome)]
Step 1: beta-D-Glucose 6-phosphate <=> D-Glucono-1,5-lactone 6-phosphate. Reaction R02736 (zwf), as in step 1 of module M00004.
Step 2: D-Glucono-1,5-lactone 6-phosphate <=> 6-Phospho-D-gluconate. Reaction R02035 (HH213_15535), as in step 2 of module M00004.
Step 3: 6-Phospho-D-gluconate <=> 2-Dehydro-3-deoxy-6-phospho-D-gluconate. 6-Phospho-D-gluconate <=> 2-Dehydro-3-deoxy-6-phospho-D-gluconate + H2O (R02036, EC 4.2.1.12). Catalysed by phosphogluconate dehydratase: HH213_03940.
Step 4: 2-Dehydro-3-deoxy-6-phospho-D-gluconate <=> D-Glyceraldehyde 3-phosphate + Pyruvate (R05605, EC 4.1.2.14). Catalysed by 2-dehydro-3-deoxyphosphogluconate aldolase / (4S)-4-hydroxy-2-oxoglutarate aldolase: eda (HH213_03935).

[Phosphate acetyltransferase-acetate kinase pathway, acetyl-CoA => acetate (module M00579, complete in this genome)]
Step 1: Acetyl-CoA <=> Acetyl phosphate. Acetyl-CoA + Orthophosphate <=> CoA + Acetyl phosphate (R00230, EC 2.3.1.8). Catalysed by phosphate acetyltransferase: HH213_26205.
Step 2: Acetyl phosphate <=> Acetate. ATP + Acetate <=> ADP + Acetyl phosphate (R00315, EC 2.7.2.1). Catalysed by acetate kinase: HH213_26200.

[Reductive pentose phosphate cycle (Calvin cycle) (module M00165, partly present)]
Step 1: CO2 + D-Ribulose 1,5-bisphosphate <=> 3-Phospho-D-glycerate. Reaction R00024. No gene is listed for this step.
Step 2: 3-Phospho-D-glycerate <=> 3-Phospho-D-glyceroyl phosphate. ATP + 3-Phospho-D-glycerate <=> ADP + 3-Phospho-D-glyceroyl phosphate (R01512, EC 2.7.2.3). Catalysed by phosphoglycerate kinase: HH213_07745.
Step 3: 3-Phospho-D-glyceroyl phosphate <=> D-Glyceraldehyde 3-phosphate. D-Glyceraldehyde 3-phosphate + Orthophosphate + NAD+ <=> 3-Phospho-D-glyceroyl phosphate + NADH + H+ (R01061, EC 1.2.1.12). Catalysed by glyceraldehyde 3-phosphate dehydrogenase (phosphorylating): gap (HH213_17595).
Step 4: D-Glyceraldehyde 3-phosphate <=> Glycerone phosphate (R01015, EC 5.3.1.1). Catalysed by triosephosphate isomerase (TIM): HH213_01580.
Step 5: D-Glyceraldehyde 3-phosphate + Glycerone phosphate <=> D-Fructose 1,6-bisphosphate. D-Fructose 1,6-bisphosphate <=> Glycerone phosphate + D-Glyceraldehyde 3-phosphate (R01068, EC 4.1.2.13). Catalysed by fructose-bisphosphate aldolase, class II: HH213_07735.
Step 6: D-Fructose 1,6-bisphosphate <=> D-Fructose 6-phosphate. D-Fructose 1,6-bisphosphate + H2O <=> D-Fructose 6-phosphate + Orthophosphate (R00762, EC 3.1.3.11). Catalysed by fructose-1,6-bisphosphatase I: HH213_05605.
Step 7: D-Fructose 6-phosphate + D-Glyceraldehyde 3-phosphate <=> D-Erythrose 4-phosphate + D-Xylulose 5-phosphate. Reaction R01067 (tkt), as in step 8 of module M00004.
Step 8: D-Erythrose 4-phosphate + Glycerone phosphate <=> Sedoheptulose 1,7-bisphosphate. Sedoheptulose 1,7-bisphosphate <=> Glycerone phosphate + D-Erythrose 4-phosphate (R01829, EC 4.1.2.13). Catalysed by fructose-bisphosphate aldolase, class II: HH213_07735.
Step 9: From the product of step 7: D-Erythrose 4-phosphate + D-Fructose 6-phosphate <=> Sedoheptulose 7-phosphate + D-Glyceraldehyde 3-phosphate. Reaction R08575 (tal), as in step 7 of module M00004.
Step 10: From the product of step 8: Sedoheptulose 1,7-bisphosphate <=> Sedoheptulose 7-phosphate. Reaction R01845. No gene is listed for this step.
Step 11: Sedoheptulose 7-phosphate + D-Glyceraldehyde 3-phosphate <=> D-Ribose 5-phosphate + D-Xylulose 5-phosphate. Reaction R01641 (tkt), as in step 6 of module M00004.
Step 12: D-Ribose 5-phosphate <=> D-Ribulose 5-phosphate. Reaction R01056 (rpiA), as in step 5 of module M00004.
Step 13: From the product of step 11: D-Xylulose 5-phosphate <=> D-Ribulose 5-phosphate. Reaction R01529 (rpe), as in step 4 of module M00004.
Step 14: D-Ribulose 5-phosphate <=> D-Ribulose 1,5-bisphosphate. Reaction R01523. No gene is listed for this step.

[Reductive citrate cycle (Arnon-Buchanan cycle) (module M00173, partly present)]
Step 1: Acetyl-CoA <=> Pyruvate. Reaction R01196 or R10866. No gene is listed for this step.
Step 2: Pyruvate <=> Phosphoenolpyruvate. ATP + Pyruvate + H2O <=> AMP + Phosphoenolpyruvate + Orthophosphate (R00199, EC 2.7.9.2). Catalysed by pyruvate, water dikinase: ppsA (HH213_27280).
Step 3: Phosphoenolpyruvate <=> Oxaloacetate. Orthophosphate + Oxaloacetate <=> H2O + Phosphoenolpyruvate + CO2 (R00345, EC 4.1.1.31). Catalysed by phosphoenolpyruvate carboxylase: ppc (HH213_21095).
Step 4: Oxaloacetate <=> (S)-Malate. Reaction R00342 (HH213_02585), as in step 8 of module M00982.
Step 5: (S)-Malate <=> Fumarate. Reaction R01082 (HH213_18075, fumC), as in step 7 of module M00982.
Step 6: Fumarate <=> Succinate. Reaction R02164 (HH213_02565, HH213_02560, sdhC, sdhD, HH213_29330), as in step 6 of module M00982.
Step 7: Succinate <=> Succinyl-CoA. ATP + Succinate + CoA <=> ADP + Orthophosphate + Succinyl-CoA (R00405, EC 6.2.1.5). Catalysed by succinyl-CoA synthetase alpha subunit: sucD (HH213_07815); succinyl-CoA synthetase beta subunit: sucC (HH213_07820).
Step 8: Succinyl-CoA <=> 2-Oxoglutarate. Reaction R01197. No gene is listed for this step.
Step 9: 2-Oxoglutarate <=> Isocitrate. Isocitrate + NADP+ <=> 2-Oxoglutarate + CO2 + NADPH + H+ (R00267, EC 1.1.1.42). Catalysed by isocitrate dehydrogenase: icd (HH213_19570), HH213_23845.
Step 10: Isocitrate <=> cis-Aconitate. Isocitrate <=> cis-Aconitate + H2O (R01900, EC 4.2.1.3). Catalysed by aconitate hydratase: acnA; aconitate hydratase 2 / 2-methylisocitrate dehydratase: HH213_26720.
Step 11: cis-Aconitate <=> Citrate. Citrate <=> cis-Aconitate + H2O (R01325, EC 4.2.1.3). Catalysed by aconitate hydratase: acnA; aconitate hydratase 2 / 2-methylisocitrate dehydratase: HH213_26720.
Step 12: Citrate <=> (3S)-Citryl-CoA. Reaction R01322. No gene is listed for this step.
Step 13: (3S)-Citryl-CoA <=> Oxaloacetate + Acetyl-CoA. Reaction R00354. No gene is listed for this step.

[Phenylacetate degradation, phenylaxetate => acetyl-CoA/succinyl-CoA (module M00878, partly present)]
Step 1: Phenylacetic acid <=> Phenylacetyl-CoA. ATP + Phenylacetic acid + CoA <=> AMP + Diphosphate + Phenylacetyl-CoA (R02539, EC 6.2.1.30). Catalysed by phenylacetate-CoA ligase: paaF (HH213_07020).
Step 2: Phenylacetyl-CoA <=> 2-(1,2-Epoxy-1,2-dihydrophenyl)acetyl-CoA. Phenylacetyl-CoA + Oxygen + NADPH + H+ <=> 2-(1,2-Epoxy-1,2-dihydrophenyl)acetyl-CoA + H2O + NADP+ (R09838, EC 1.14.13.149). Catalysed by ring-1,2-phenylacetyl-CoA epoxidase subunit PaaA: paaA (HH213_07060); ring-1,2-phenylacetyl-CoA epoxidase subunit PaaB: paaB (HH213_07055); ring-1,2-phenylacetyl-CoA epoxidase subunit PaaC: paaC (HH213_07050); ring-1,2-phenylacetyl-CoA epoxidase subunit PaaD: paaJ (HH213_07045); ring-1,2-phenylacetyl-CoA epoxidase subunit PaaE: paaK (HH213_07040).
Step 3: 2-(1,2-Epoxy-1,2-dihydrophenyl)acetyl-CoA <=> 2-Oxepin-2(3H)-ylideneacetyl-CoA (R09837, EC 5.3.3.18). Catalysed by 2-(1,2-epoxy-1,2-dihydrophenyl)acetyl-CoA isomerase: HH213_07035.
Step 4: 2-Oxepin-2(3H)-ylideneacetyl-CoA <=> 3-Oxo-5,6-dehydrosuberyl-CoA semialdehyde. 2-Oxepin-2(3H)-ylideneacetyl-CoA + H2O <=> 3-Oxo-5,6-dehydrosuberyl-CoA semialdehyde (R09836, EC 3.3.2.12). Catalysed by oxepin-CoA hydrolase / 3-oxo-5,6-dehydrosuberyl-CoA semialdehyde dehydrogenase: paaZ (HH213_07005).
Step 5: 3-Oxo-5,6-dehydrosuberyl-CoA semialdehyde <=> 3-Oxo-5,6-dehydrosuberyl-CoA. 3-Oxo-5,6-dehydrosuberyl-CoA semialdehyde + NADP+ + H2O <=> 3-Oxo-5,6-dehydrosuberyl-CoA + NADPH + H+ (R09820, EC 1.2.1.91). Catalysed by oxepin-CoA hydrolase / 3-oxo-5,6-dehydrosuberyl-CoA semialdehyde dehydrogenase: paaZ.
Step 6: 3-Oxo-5,6-dehydrosuberyl-CoA <=> 5-Carboxy-2-pentenoyl-CoA. 3-Oxo-5,6-dehydrosuberyl-CoA + CoA <=> 5-Carboxy-2-pentenoyl-CoA + Acetyl-CoA (R09839, EC 2.3.1.223). Catalysed by 2-(1,2-epoxy-1,2-dihydrophenyl)acetyl-CoA isomerase: HH213_07035.
Step 7: 5-Carboxy-2-pentenoyl-CoA <=> (3S)-3-Hydroxyadipyl-CoA. Reaction R06942. No gene is listed for this step.
Step 8: (3S)-3-Hydroxyadipyl-CoA <=> 3-Oxoadipyl-CoA. (3S)-3-Hydroxyadipyl-CoA + NAD+ <=> 3-Oxoadipyl-CoA + NADH + H+ (R06941, EC 1.1.1.157). Catalysed by 3-hydroxybutyryl-CoA dehydrogenase: paaC (HH213_07030).
Step 9: 3-Oxoadipyl-CoA <=> Succinyl-CoA. Succinyl-CoA + Acetyl-CoA <=> CoA + 3-Oxoadipyl-CoA (R00829, EC 2.3.1.16, 2.3.1.174). Catalysed by acetyl-CoA acyltransferase: HH213_25390, HH213_13825, HH213_23180; 3-oxoadipyl-CoA thiolase: pcaF (HH213_07015).

[Formaldehyde assimilation, serine pathway (module M00346, partly present)]
Step 1: Glycine <=> L-Serine. 5,10-Methylenetetrahydrofolate + Glycine + H2O <=> Tetrahydrofolate + L-Serine (R00945, EC 2.1.2.1). Catalysed by glycine hydroxymethyltransferase: HH213_20325.
Step 2: L-Serine <=> Hydroxypyruvate. Reaction R00588. No gene is listed for this step.
Step 3: Hydroxypyruvate <=> D-Glycerate. D-Glycerate + NAD+ <=> Hydroxypyruvate + NADH + H+ (R01388, EC 1.1.1.29, 1.1.1.81). Catalysed by glycerate dehydrogenase: HH213_23105; glyoxylate/hydroxypyruvate reductase: HH213_10635.
Step 4: D-Glycerate <=> 2-Phospho-D-glycerate. D-Glycerate + ATP <=> 2-Phospho-D-glycerate + ADP (R08572, EC 2.7.1.165). Catalysed by glycerate 2-kinase: HH213_26415; glycerate 2-kinase: HH213_17365.
Step 5: 2-Phospho-D-glycerate <=> Phosphoenolpyruvate. 2-Phospho-D-glycerate <=> Phosphoenolpyruvate + H2O (R00658, EC 4.2.1.11). Catalysed by enolase 1/2/3: eno (HH213_03710).
Step 6: Phosphoenolpyruvate <=> Oxaloacetate. Reaction R00345 (ppc), as in step 3 of module M00173.
Step 7: Oxaloacetate <=> (S)-Malate. Reaction R00342 (HH213_02585), as in step 8 of module M00982.
Step 8: (S)-Malate <=> L-Malyl-CoA. Reaction R01256. No gene is listed for this step.
Step 9: L-Malyl-CoA <=> Glyoxylate. Reaction R00473. No gene is listed for this step.
Step 10: Glyoxylate <=> Glycine. Reaction R00588. No gene is listed for this step.

[Assimilatory sulfate reduction, sulfate => H2S (module M00176, partly present)]
Step 1: Sulfate <=> Adenylyl sulfate. ATP + Sulfate <=> Diphosphate + Adenylyl sulfate (R00529, EC 2.7.7.4). Catalysed by sulfate adenylyltransferase subunit 1: HH213_19775; sulfate adenylyltransferase subunit 2: cysD (HH213_19780).
Step 2: Adenylyl sulfate <=> 3'-Phosphoadenylyl sulfate. Reaction R00509. No gene is listed for this step.
Step 3: 3'-Phosphoadenylyl sulfate <=> Sulfite. Thioredoxin + 3'-Phosphoadenylyl sulfate <=> Thioredoxin disulfide + Sulfite + Adenosine 3',5'-bisphosphate (R02021, EC 1.8.4.8). Catalysed by phosphoadenosine phosphosulfate reductase: HH213_19785.
Step 4: Sulfite <=> Hydrogen sulfide. Hydrogen sulfide + 3 NADP+ + 3 H2O <=> Sulfite + 3 NADPH + 3 H+ (R00858, EC 1.8.1.2). Catalysed by sulfite reductase (NADPH) flavoprotein alpha-component: HH213_03265, HH213_11765; sulfite reductase (NADPH) hemoprotein beta-component: HH213_19795.

[Assimilatory nitrate reduction, nitrate => ammonia (module M00531, partly present)]
Step 1: Nitrate <=> Nitrite. Nitrite + Acceptor + H2O <=> Nitrate + Reduced acceptor (R00798, EC 1.7.99.-). Catalysed by assimilatory nitrate reductase catalytic subunit: HH213_07995.
Step 2: Nitrite <=> Ammonia. Ammonia + 3 NAD+ + 2 H2O <=> Nitrite + 3 NADH + 3 H+ (R00787, EC 1.7.1.15, 1.7.1.4). Catalysed by nitrite reductase (NADH) large subunit: nirB (HH213_08010); nitrite reductase (NADH) small subunit: nirD (HH213_08005); nitrite reductase [NAD(P)H] large subunit: HH213_08000. Alternatively: Ammonia + 3 NADP+ + 2 H2O <=> Nitrite + 3 NADPH + 3 H+ (R00789, EC 1.7.1.4). Catalysed by nitrite reductase [NAD(P)H] large subunit: HH213_08000.

[Dimethylsulfoniopropionate (DMSP) degradation, demethylation pathway, DMSP => methanethiol (module M00990, partly present)]
Step 1: S,S-Dimethyl-beta-propiothetin <=> 3-(Methylthio)propanoate. Reaction R10333. No gene is listed for this step.
Step 2: 3-(Methylthio)propanoate <=> 3-(Methylthio)propanoyl-CoA. ATP + 3-(Methylthio)propanoate + CoA <=> AMP + Diphosphate + 3-(Methylthio)propanoyl-CoA (R10820, EC 6.2.1.44). Catalysed by 3-(methylthio)propionyl---CoA ligase: HH213_25315.
Step 3: 3-(Methylthio)propanoyl-CoA <=> 3-(Methylthio)acryloyl-CoA. 3-(Methylthio)propanoyl-CoA + Acceptor <=> 3-(Methylthio)acryloyl-CoA + Reduced acceptor (R11130, EC 1.3.99.41). Catalysed by 3-(methylsulfanyl)propanoyl-CoA dehydrogenase: HH213_18605.
Step 4: 3-(Methylthio)acryloyl-CoA <=> Methanethiol + Acetaldehyde. Reaction R10936. No gene is listed for this step.

[Further reactions]
- Acetyl-CoA <=> Malonyl-CoA. ATP + Acetyl-CoA + HCO3- <=> ADP + Orthophosphate + Malonyl-CoA (R00742, EC 6.4.1.2). Catalysed by acetyl-CoA carboxylase, biotin carboxylase subunit: accC (HH213_06715); acetyl-CoA carboxylase carboxyl transferase subunit alpha: HH213_22415; acetyl-CoA carboxylase carboxyl transferase subunit beta: HH213_03170; acetyl-CoA carboxylase biotin carboxyl carrier protein: HH213_06710.
- (S)-3-Hydroxybutanoyl-CoA <=> Acetoacetyl-CoA. (S)-3-Hydroxybutanoyl-CoA + NAD+ <=> Acetoacetyl-CoA + NADH + H+ (R01975, EC 1.1.1.35). Catalysed by 3-hydroxyacyl-CoA dehydrogenase: HH213_13820, HH213_25360.
- Acetoacetyl-CoA <=> Acetyl-CoA. 2 Acetyl-CoA <=> CoA + Acetoacetyl-CoA (R00238, EC 2.3.1.16, 2.3.1.9). Catalysed by acetyl-CoA C-acetyltransferase: HH213_10480, HH213_11850, HH213_24690, HH213_25390; acetyl-CoA acyltransferase: HH213_25390, HH213_13825, HH213_23180.
- 2-Hydroxymuconate <=> gamma-Oxalocrotonate (R03966, EC 5.3.2.6). Catalysed by 4-oxalocrotonate tautomerase: HH213_22680, HH213_22705.
- 2-Hydroxy-5-methyl-cis,cis-muconate <=> 2-Oxo-5-methyl-cis-muconate (R05389, EC 5.3.2.6). Catalysed by 4-oxalocrotonate tautomerase: HH213_22680, HH213_22705.
- Acetoacetyl-CoA <=> (R)-3-Hydroxybutanoyl-CoA. (R)-3-Hydroxybutanoyl-CoA + NADP+ <=> Acetoacetyl-CoA + NADPH + H+ (R01977, EC 1.1.1.36). Catalysed by acetoacetyl-CoA reductase: phbB (HH213_11855).
- Oxaloacetate + Acetyl-CoA <=> Citrate. Citrate + CoA <=> Acetyl-CoA + H2O + Oxaloacetate (R00351, EC 2.3.3.1, 2.3.3.5). Catalysed by citrate synthase: gltA (HH213_02550), HH213_21830; 2-methylcitrate synthase: prpC.
- Isocitrate <=> Oxalosuccinate. Isocitrate + NADP+ <=> Oxalosuccinate + NADPH + H+ (R01899, EC 1.1.1.42). Catalysed by isocitrate dehydrogenase: icd, HH213_23845.
- Oxalosuccinate <=> 2-Oxoglutarate. Oxalosuccinate <=> 2-Oxoglutarate + CO2 (R00268, EC 1.1.1.42). Catalysed by isocitrate dehydrogenase: icd, HH213_23845.
- 2-Oxoglutarate <=> L-Glutamate. L-Glutamate + NADP+ + H2O <=> 2-Oxoglutarate + Ammonia + NADPH + H+ (R00248, EC 1.4.1.13, 1.4.1.3). Catalysed by glutamate dehydrogenase (NAD(P)+): HH213_21620; glutamate synthase (NADPH) large chain: HH213_10410; glutamate synthase (NADPH) small chain: HH213_10405.
- 5-Oxopentanoate <=> Glutarate. 5-Oxopentanoate + NAD+ + H2O <=> Glutarate + NADH + H+ (R02401, EC 1.2.1.20). Catalysed by succinate-semialdehyde dehydrogenase / glutarate-semialdehyde dehydrogenase: HH213_11450, HH213_21025.
- Glutarate <=> Glutaryl-CoA. Glutarate + Succinyl-CoA <=> Glutaryl-CoA + Succinate (R13035, EC 2.8.3.-). Catalysed by glutaryl-CoA transferase: HH213_18560.
- Glutaryl-CoA <=> Crotonoyl-CoA. Glutaryl-CoA + Electron-transferring flavoprotein <=> Crotonoyl-CoA + Reduced electron-transferring flavoprotein + CO2 (R02488, EC 1.3.8.6). Catalysed by glutaryl-CoA dehydrogenase: HH213_07685.
- Acetate <=> Acetyl-CoA. ATP + Acetate + CoA <=> AMP + Diphosphate + Acetyl-CoA (R00235, EC 6.2.1.1). Catalysed by acetyl-CoA synthetase: acs (HH213_18085).
- 10-Formyltetrahydrofolate <=> 5,10-Methenyltetrahydrofolate. 5,10-Methenyltetrahydrofolate + H2O <=> 10-Formyltetrahydrofolate + H+ (R01655, EC 3.5.4.9). Catalysed by methylenetetrahydrofolate dehydrogenase (NADP+) / methenyltetrahydrofolate cyclohydrolase: folD (HH213_04980).
- 5,10-Methenyltetrahydrofolate <=> 5,10-Methylenetetrahydrofolate. 5,10-Methylenetetrahydrofolate + NADP+ <=> 5,10-Methenyltetrahydrofolate + NADPH (R01220, EC 1.5.1.5). Catalysed by methylenetetrahydrofolate dehydrogenase (NADP+) / methenyltetrahydrofolate cyclohydrolase: folD.
- 5,10-Methylenetetrahydrofolate <=> 5-Methyltetrahydrofolate. 5-Methyltetrahydrofolate + NAD+ <=> 5,10-Methylenetetrahydrofolate + NADH + H+ (R07168, EC 1.5.1.54). Catalysed by methylenetetrahydrofolate reductase (NADH): metF (HH213_12580).
- Nicotinate <=> 6-Hydroxynicotinate. Nicotinate + H2O + 2 Ferricytochrome <=> 6-Hydroxynicotinate + 2 Ferrocytochrome + 2 H+ (R09473, EC 1.17.2.1). Catalysed by nicotinate dehydrogenase subunit A: HH213_22815; nicotinate dehydrogenase subunit B: HH213_22810.
- (2R)-3-Sulfolactate <=> 3-Sulfopyruvate. (2R)-3-Sulfolactate + NAD+ <=> 3-Sulfopyruvate + NADH + H+ (R07136, EC 1.1.1.37). Catalysed by malate dehydrogenase: HH213_02585.
- D-Galactonate <=> 2-Dehydro-3-deoxy-D-galactonate. D-Galactonate <=> 2-Dehydro-3-deoxy-D-galactonate + H2O (R03033, EC 4.2.1.6). Catalysed by galactonate dehydratase: dgoD (HH213_05070).
- L-Aspartate <=> 4-Phospho-L-aspartate. ATP + L-Aspartate <=> ADP + 4-Phospho-L-aspartate (R00480, EC 2.7.2.4). Catalysed by aspartate kinase: HH213_22425.
- 4-Phospho-L-aspartate <=> L-Aspartate 4-semialdehyde. L-Aspartate 4-semialdehyde + Orthophosphate + NADP+ <=> 4-Phospho-L-aspartate + NADPH + H+ (R02291, EC 1.2.1.11). Catalysed by aspartate-semialdehyde dehydrogenase: asd (HH213_03200).
- 5-Carboxymethyl-2-hydroxymuconate <=> 5-Carboxy-2-oxohept-3-enedioate (R04379, EC 5.3.3.10). Catalysed by 5-carboxymethyl-2-hydroxymuconate isomerase: HH213_08315.
- 2-Dehydro-3-deoxy-D-gluconate <=> 2-Dehydro-3-deoxy-6-phospho-D-gluconate. ATP + 2-Dehydro-3-deoxy-D-gluconate <=> ADP + 2-Dehydro-3-deoxy-6-phospho-D-gluconate (R01541, EC 2.7.1.45). Catalysed by 2-dehydro-3-deoxygluconokinase: HH213_01900, HH213_18120.
- 3-Oxopropanoate <=> Acetyl-CoA. 3-Oxopropanoate + CoA + NAD+ <=> Acetyl-CoA + CO2 + NADH + H+ (R00705, EC 1.2.1.18, 1.2.1.27). Catalysed by malonate-semialdehyde dehydrogenase (acetylating) / methylmalonate-semialdehyde dehydrogenase: HH213_16800.
- 3-Oxopropanoate <=> Acetyl-CoA. 3-Oxopropanoate + CoA + NADP+ <=> Acetyl-CoA + CO2 + NADPH + H+ (R00706, EC 1.2.1.18). Catalysed by malonate-semialdehyde dehydrogenase (acetylating) / methylmalonate-semialdehyde dehydrogenase: HH213_16800.
- D-Fructose 6-phosphate <=> D-Fructose 1,6-bisphosphate. ATP + D-Fructose 6-phosphate <=> ADP + D-Fructose 1,6-bisphosphate (R00756, EC 2.7.1.11). Catalysed by ATP-dependent phosphofructokinase / diphosphate-dependent phosphofructokinase: HH213_07865.
- (S)-Malate <=> Pyruvate + CO2. (S)-Malate + NADP+ <=> Pyruvate + CO2 + NADPH + H+ (R00216, EC 1.1.1.40). Catalysed by malate dehydrogenase (oxaloacetate-decarboxylating)(NADP+): HH213_07585, HH213_21615.
- Thiosulfate <=> Sulfate. Thiosulfate + 5 H2O + 8 Ferricytochrome c <=> 2 Sulfate + 8 Ferrocytochrome c + 10 H+ (R10151). Catalysed by L-cysteine S-thiosulfotransferase: soxA (HH213_09575); L-cysteine S-thiosulfotransferase: soxX (HH213_09590); sulfur-oxidizing protein SoxY: HH213_09585; sulfur-oxidizing protein SoxZ: soxZ (HH213_09580).
- Hydrogen sulfide <=> Sulfur. Hydrogen sulfide + 2 Ferricytochrome c <=> Sulfur + 2 Ferrocytochrome c + 2 H+ (R09499, EC 1.8.2.3). Catalysed by sulfide dehydrogenase [flavocytochrome c] flavoprotein chain: HH213_09565; cytochrome subunit of sulfide dehydrogenase: HH213_09570.
- Acetaldehyde <=> Acetate. Acetaldehyde + NAD+ + H2O <=> Acetate + NADH + H+ (R00710, EC 1.2.1.3). Catalysed by aldehyde dehydrogenase (NAD+): HH213_10030, HH213_16735.
- Glycolate <=> Glyoxylate. Glycolate + NADP+ <=> Glyoxylate + NADPH + H+ (R00465, EC 1.1.1.79). Catalysed by glyoxylate/hydroxypyruvate reductase: HH213_10635.
- Glycolate <=> Glyoxylate. Glycolate + Oxygen <=> Glyoxylate + Hydrogen peroxide (R00475, EC 1.1.3.15). Catalysed by glycolate dehydrogenase FAD-linked subunit: HH213_15910; glycolate dehydrogenase FAD-binding subunit: glcE (HH213_15915); glycolate dehydrogenase iron-sulfur subunit: glcF (HH213_15920).
- Glycolate <=> Glyoxylate. Glycolate + Acceptor <=> Glyoxylate + Reduced acceptor (R00476, EC 1.1.99.14). Catalysed by glycolate dehydrogenase FAD-linked subunit: HH213_15910; glycolate dehydrogenase FAD-binding subunit: glcE; glycolate dehydrogenase iron-sulfur subunit: glcF.
- Glycolate <=> Glyoxylate. Glycolate + NAD+ <=> Glyoxylate + NADH + H+ (R00717, EC 1.1.1.29). Catalysed by glycerate dehydrogenase: HH213_23105.
- Succinate <=> Succinyl-CoA. Succinyl-CoA + Acetate <=> Acetyl-CoA + Succinate (R10343, EC 2.8.3.18). Catalysed by succinyl-CoA:acetate CoA-transferase: HH213_02640.
- Fumarate + Acetoacetate <=> 4-Fumarylacetoacetate. Acetoacetate + Fumarate <=> 4-Fumarylacetoacetate + H2O (R01364, EC 3.7.1.2). Catalysed by fumarylacetoacetate (FAA) hydrolase: HH213_02055, HH213_04405.
- (S)-Malate <=> Glyoxylate. (S)-Malate + CoA <=> Acetyl-CoA + H2O + Glyoxylate (R00472, EC 2.3.3.9). Catalysed by malate synthase: HH213_24720.
- Pyruvate <=> Phosphoenolpyruvate. ATP + Pyruvate <=> ADP + Phosphoenolpyruvate (R00200, EC 2.7.1.40). Catalysed by pyruvate kinase: pyk (HH213_07740).
- Pyruvate <=> Acetyl-CoA. Pyruvate + CoA + NAD+ <=> Acetyl-CoA + CO2 + NADH + H+ (R00209, EC 1.2.1.104). Catalysed by pyruvate dehydrogenase E1 component: aceE (HH213_04975); dihydrolipoyl dehydrogenase: lpdA (HH213_02490), lpdA (HH213_04965), HH213_10245; pyruvate dehydrogenase E2 component (dihydrolipoyllysine-residue acetyltransferase): aceF (HH213_04970).
- Pyruvate + Succinate semialdehyde <=> 2,4-Dihydroxyhept-2-enedioate. Succinate semialdehyde + Pyruvate <=> 2,4-Dihydroxyhept-2-enedioate (R01647, EC 4.1.2.52). Catalysed by 4-hydroxy-2-oxoheptanedioate aldolase: HH213_15585.
- Succinate semialdehyde <=> Succinate. Succinate semialdehyde + NAD+ + H2O <=> Succinate + NADH + H+ (R00713, EC 1.2.1.16, 1.2.1.24). Catalysed by succinate-semialdehyde dehydrogenase / glutarate-semialdehyde dehydrogenase: HH213_11450, HH213_21025; succinate-semialdehyde dehydrogenase: HH213_11055.
- Succinate semialdehyde <=> Succinate. Succinate semialdehyde + NADP+ + H2O <=> Succinate + NADPH + H+ (R00714, EC 1.2.1.16, 1.2.1.79). Catalysed by succinate-semialdehyde dehydrogenase / glutarate-semialdehyde dehydrogenase: HH213_11450, HH213_21025; succinate-semialdehyde dehydrogenase: HH213_11055.
- (S)-3-Hydroxybutanoyl-CoA <=> Acetoacetyl-CoA. (S)-3-Hydroxybutanoyl-CoA + NADP+ <=> Acetoacetyl-CoA + NADPH + H+ (R01976, EC 1.1.1.157). Catalysed by 3-hydroxybutyryl-CoA dehydrogenase: paaC.
- Oxaloacetate <=> Phosphoenolpyruvate. GTP + Oxaloacetate <=> GDP + Phosphoenolpyruvate + CO2 (R00431, EC 4.1.1.32). Catalysed by phosphoenolpyruvate carboxykinase (GTP): HH213_10045.
- Oxaloacetate <=> Phosphoenolpyruvate. ITP + Oxaloacetate <=> IDP + Phosphoenolpyruvate + CO2 (R00726, EC 4.1.1.32). Catalysed by phosphoenolpyruvate carboxykinase (GTP): HH213_10045.
- L-Glutamate <=> L-Glutamine. 2 L-Glutamate + NADP+ <=> L-Glutamine + 2-Oxoglutarate + NADPH + H+ (R00114, EC 1.4.1.13). Catalysed by glutamate synthase (NADPH) large chain: HH213_10410; glutamate synthase (NADPH) small chain: HH213_10405.
